Gut microbiome atlas model msp_0280: Phenylpropanoid biosynthesis
Organism: Sutterella wadsworthensis 2 (metagenomic species pangenome msp_0280)
6 reactions.
The model file names no subsystems; reactions are grouped by the subsystem or pathway that their identifiers have in BiGG, VMH, KEGG or MetaCyc, so a group may be only a fragment of its pathway.

- ATP + CoA + H+ + Caffeate -> PPi + AMP + Caffeoyl-CoA in the cytosol. 3,4-Dihydroxy-trans-cinnamate:CoA ligase (AMP-forming) (EC 6.2.1.12), no gene assigned.
- ATP + CoA + H+ + Ferulate -> PPi + AMP + Feruloyl-CoA in the cytosol. Ferulate:CoA ligase (AMP-forming) (EC 6.2.1.12), no gene assigned.
- ATP + CoA + H+ + Sinapate -> PPi + AMP + Sinapoyl-CoA in the cytosol. Sinapate:CoA ligase (AMP-forming) (EC 6.2.1.12), no gene assigned.
- ATP + CoA + H+ + (E)-Cinnamate -> PPi + AMP + Cinnamoyl-CoA in the cytosol. trans-Cinnamate:CoA ligase (AMP-forming) (EC 6.2.1.12), no gene assigned.
- H2O + beta-D-Glucosyl-2-coumarinate -> D-Glucose + 2-Coumarinate in the cytosol. beta-D-Glucosyl-2-coumarinate glucohydrolase (EC 3.2.1.21), no gene assigned.
- ATP + CoA + H+ + 5-Hydroxyferulate -> PPi + AMP + 5-Hydroxyferuloyl-CoA in the cytosol. 4-coumarate:CoA ligase (AMP-forming) (EC 6.2.1.12), no gene assigned.